One subsystem of GCA_000020225.1 (dienerlab/2026_strain_course), a genome-scale metabolic model of an organism or community that the file does not name: 5 reactions and 2 genes.

1. D-glucose-6-phosphate aldose-ketose-isomerase, EC 5.3.1.9
   D-glucose-6-phosphate ⇌ D-fructose-6-phosphate  (cytosol)
   Genes: CP001071_1_1985
   KEGG R00771; MetaNetX MNXR106678

2. beta-D-Glucose 6-phosphate ketol-isomerase, EC 5.3.1.9
   beta-D-Glucose 6-phosphate ⇌ D-fructose-6-phosphate  (cytosol)
   Genes: CP001071_1_1985

3. D-Mannose 6-phosphate 1,6-phosphomutase, EC 5.4.2.8
   D-mannose-6-phosphate ⇌ D-Mannose1-phosphate  (cytosol)
   Genes: CP001071_1_156
   KEGG R01818; MetaNetX MNXR101729

4. alpha-D-Glucose 6-phosphate ketol-isomerase, EC 5.3.1.9
   D-glucose-6-phosphate ⇌ beta-D-Glucose 6-phosphate  (cytosol)
   Genes: CP001071_1_1985

5. alpha-D-Glucose 6-phosphate ketol-isomerase, EC 5.3.1.9
   6-O-phosphonato-alpha-D-glucopyranose ⇌ 6-O-phosphonato-beta-D-fructofuranose  (cytosol)
   Genes: CP001071_1_1985

Genes: CP001071_1_1985, CP001071_1_156

Subsystem: GDP-mannose biosynthesis